Metabolic pathways - Pediococcus acidilactici (part 2 of 4)
KEGG pathway paci01100
Organism: Pediococcus acidilactici (Prokaryotes > Bacteria > Bacilli > Pediococcus)
Genes are placed on KEGG's reference pathway by orthology. The organism may not use every step.

C1-unit interconversion, prokaryotes (module M00140, complete in this genome)
1. Tetrahydrofolate <=> 5,10-Methylenetetrahydrofolate. 5,10-Methylenetetrahydrofolate + Glycine + H2O <=> Tetrahydrofolate + L-Serine (R00945, EC 2.1.2.1). Catalysed by glycine hydroxymethyltransferase: glyA (A4V11_03580).
2. 5,10-Methylenetetrahydrofolate <=> 5,10-Methenyltetrahydrofolate. 5,10-Methylenetetrahydrofolate + NADP+ <=> 5,10-Methenyltetrahydrofolate + NADPH (R01220, EC 1.5.1.5). Catalysed by methylenetetrahydrofolate dehydrogenase (NADP+) / methenyltetrahydrofolate cyclohydrolase: A4V11_01010.
3. 5,10-Methenyltetrahydrofolate <=> 10-Formyltetrahydrofolate. 5,10-Methenyltetrahydrofolate + H2O <=> 10-Formyltetrahydrofolate + H+ (R01655, EC 3.5.4.9). Catalysed by methylenetetrahydrofolate dehydrogenase (NADP+) / methenyltetrahydrofolate cyclohydrolase: A4V11_01010.
4. 10-Formyltetrahydrofolate <=> Tetrahydrofolate. Tetrahydrofolate + Formate + ATP <=> ADP + Orthophosphate + 10-Formyltetrahydrofolate (R00943, EC 6.3.4.3). Catalysed by formate--tetrahydrofolate ligase: A4V11_01620.

Formaldehyde assimilation, ribulose monophosphate pathway (module M00345, complete in this genome)
1. D-Ribulose 5-phosphate + Formaldehyde <=> D-arabino-Hex-3-ulose 6-phosphate (R05338, EC 4.1.2.43). Catalysed by 3-hexulose-6-phosphate synthase: A4V11_00360.
2. D-arabino-Hex-3-ulose 6-phosphate <=> D-Fructose 6-phosphate (R05339, EC 5.3.1.27). Catalysed by 6-phospho-3-hexuloisomerase: A4V11_00365.
3. D-Fructose 6-phosphate <=> D-Fructose 1,6-bisphosphate. Reaction R00756 (A4V11_02285), as in step 3 of module M00001.
4. D-Fructose 1,6-bisphosphate <=> D-Glyceraldehyde 3-phosphate. Reaction R01068 (A4V11_03690), as in step 4 of module M00001.

Galactose degradation, Leloir pathway, galactose => alpha-D-glucose-1P (module M00632, complete in this genome)
1. D-Galactose <=> alpha-D-Galactose (R10619, EC 5.1.3.3). Catalysed by aldose 1-epimerase: A4V11_00135, A4V11_00530, A4V11_06280.
2. alpha-D-Galactose <=> alpha-D-Galactose 1-phosphate. ATP + alpha-D-Galactose <=> ADP + alpha-D-Galactose 1-phosphate (R01092, EC 2.7.1.6). Catalysed by galactokinase: A4V11_00550, A4V11_07340.
3. alpha-D-Galactose 1-phosphate + UDP-glucose <=> UDP-alpha-D-galactose + D-Glucose 1-phosphate. UDP-glucose + alpha-D-Galactose 1-phosphate <=> D-Glucose 1-phosphate + UDP-alpha-D-galactose (R00955, EC 2.7.7.12). Catalysed by UDPglucose--hexose-1-phosphate uridylyltransferase: A4V11_00560.
4. UDP-alpha-D-galactose <=> UDP-glucose. UDP-glucose <=> UDP-alpha-D-galactose (R00291, EC 5.1.3.2). Catalysed by UDP-glucose 4-epimerase: A4V11_00555, A4V11_04780.

Fatty acid biosynthesis, initiation (module M00082, complete in this genome)
1. Acetyl-CoA <=> Malonyl-CoA. ATP + Acetyl-CoA + HCO3- <=> ADP + Orthophosphate + Malonyl-CoA (R00742, EC 6.4.1.2). Catalysed by acetyl-CoA carboxylase, biotin carboxylase subunit: A4V11_01250, A4V11_04960; acetyl-CoA carboxylase carboxyl transferase subunit alpha: A4V11_01260, A4V11_04950; acetyl-CoA carboxylase carboxyl transferase subunit beta: A4V11_01255, A4V11_04955; acetyl-CoA carboxylase biotin carboxyl carrier protein: A4V11_01240, A4V11_04965.
2. Malonyl-CoA <=> Malonyl-[acyl-carrier protein]. Malonyl-CoA + Acyl-carrier protein <=> CoA + Malonyl-[acyl-carrier protein] (R01626, EC 2.3.1.39). Catalysed by [acyl-carrier-protein] S-malonyltransferase: A4V11_01225.
3. From the substrate of step 1: Acetyl-CoA <=> Acetyl-[acyl-carrier protein]. Reaction R01624. No gene is listed for this step.
4. Acetyl-[acyl-carrier protein] + Malonyl-[acyl-carrier protein] <=> Acetoacetyl-[acp]. Reaction R04355 (A4V11_01235), as in step 1 of module M00083.
Alternative to steps 3-4: Acetyl-CoA + Malonyl-[acyl-carrier protein] <=> Acetoacetyl-[acp]. Acetyl-CoA + Malonyl-[acyl-carrier protein] <=> Acetoacetyl-[acp] + CoA + CO2 (R10707, EC 2.3.1.180). Catalysed by 3-oxoacyl-[acyl-carrier-protein] synthase III: A4V11_01215, A4V11_04970.

dTDP-L-Rha biosynthesis, Glc-1P => dTDP-L-Rha (module M00793, complete in this genome)
1. D-Glucose 1-phosphate <=> dTDP-glucose. dTTP + D-Glucose 1-phosphate <=> Diphosphate + dTDP-glucose (R02328, EC 2.7.7.24). Catalysed by glucose-1-phosphate thymidylyltransferase: A4V11_09675.
2. dTDP-glucose <=> dTDP-4-oxo-6-deoxy-D-glucose. dTDP-glucose <=> dTDP-4-oxo-6-deoxy-D-glucose + H2O (R06513, EC 4.2.1.46). Catalysed by dTDP-glucose 4,6-dehydratase: A4V11_02465, A4V11_09685.
3. dTDP-4-oxo-6-deoxy-D-glucose <=> dTDP-4-dehydro-beta-L-rhamnose (R06514, EC 5.1.3.13). Catalysed by dTDP-4-dehydrorhamnose 3,5-epimerase: A4V11_09680.
4. dTDP-4-dehydro-beta-L-rhamnose <=> dTDP-L-rhamnose. dTDP-L-rhamnose + NADP+ <=> dTDP-4-dehydro-beta-L-rhamnose + NADPH + H+ (R02777, EC 1.1.1.133). Catalysed by dTDP-4-dehydrorhamnose reductase: A4V11_09695.

Thiamine salvage pathway, HMP/HET => TMP (module M00899, complete in this genome)
1. 5-(2-Hydroxyethyl)-4-methylthiazole <=> 4-Methyl-5-(2-phosphooxyethyl)thiazole. ATP + 5-(2-Hydroxyethyl)-4-methylthiazole <=> ADP + 4-Methyl-5-(2-phosphooxyethyl)thiazole (R04448, EC 2.7.1.50). Catalysed by hydroxyethylthiazole kinase: A4V11_09595.
2. New starting compound: 4-Amino-5-hydroxymethyl-2-methylpyrimidine <=> 4-Amino-2-methyl-5-(phosphooxymethyl)pyrimidine. ATP + 4-Amino-5-hydroxymethyl-2-methylpyrimidine <=> ADP + 4-Amino-2-methyl-5-(phosphooxymethyl)pyrimidine (R03471, EC 2.7.1.49). Catalysed by hydroxymethylpyrimidine/phosphomethylpyrimidine kinase: A4V11_07755, A4V11_09600.
3. 4-Amino-2-methyl-5-(phosphooxymethyl)pyrimidine <=> 4-Amino-5-hydroxymethyl-2-methylpyrimidine diphosphate. ATP + 4-Amino-2-methyl-5-(phosphooxymethyl)pyrimidine <=> ADP + 4-Amino-5-hydroxymethyl-2-methylpyrimidine diphosphate (R04509, EC 2.7.4.7). Catalysed by hydroxymethylpyrimidine/phosphomethylpyrimidine kinase: A4V11_07755, A4V11_09600.
4. 4-Amino-5-hydroxymethyl-2-methylpyrimidine diphosphate + 4-Methyl-5-(2-phosphooxyethyl)thiazole <=> Thiamin monophosphate. 4-Amino-5-hydroxymethyl-2-methylpyrimidine diphosphate + 4-Methyl-5-(2-phosphooxyethyl)thiazole <=> Diphosphate + Thiamin monophosphate (R03223, EC 2.5.1.3). Catalysed by thiamine-phosphate pyrophosphorylase: A4V11_02030, A4V11_09605.

C10-C20 isoprenoid biosynthesis, bacteria (module M00364, complete in this genome)
1. Dimethylallyl diphosphate + Isopentenyl diphosphate <=> Geranyl diphosphate. Dimethylallyl diphosphate + Isopentenyl diphosphate <=> Diphosphate + Geranyl diphosphate (R01658, EC 2.5.1.1). Catalysed by geranylgeranyl diphosphate synthase, type II: A4V11_01025.
2. Geranyl diphosphate + Isopentenyl diphosphate <=> trans,trans-Farnesyl diphosphate. Geranyl diphosphate + Isopentenyl diphosphate <=> Diphosphate + trans,trans-Farnesyl diphosphate (R02003, EC 2.5.1.10). Catalysed by geranylgeranyl diphosphate synthase, type II: A4V11_01025.
3. trans,trans-Farnesyl diphosphate + Isopentenyl diphosphate <=> Geranylgeranyl diphosphate. trans,trans-Farnesyl diphosphate + Isopentenyl diphosphate <=> Diphosphate + Geranylgeranyl diphosphate (R02061, EC 2.5.1.29). Catalysed by geranylgeranyl diphosphate synthase, type II: A4V11_01025.

UDP-Glc biosynthesis, Glc => UDP-Glc (module M00549, complete in this genome)
1. alpha-D-Glucose <=> alpha-D-Glucose 6-phosphate. Reaction R01786 (A4V11_00910), as in step 1 of module M00001.
2. alpha-D-Glucose 6-phosphate <=> D-Glucose 1-phosphate. D-Glucose 1-phosphate <=> alpha-D-Glucose 6-phosphate (R00959, EC 5.4.2.2). Catalysed by phosphoglucomutase: A4V11_09015.
3. D-Glucose 1-phosphate <=> UDP-glucose. UTP + D-Glucose 1-phosphate <=> Diphosphate + UDP-glucose (R00289, EC 2.7.7.9). Catalysed by UTP--glucose-1-phosphate uridylyltransferase: A4V11_09005.

Phosphate acetyltransferase-acetate kinase pathway, acetyl-CoA => acetate (module M00579, complete in this genome)
1. Acetyl-CoA <=> Acetyl phosphate. Acetyl-CoA + Orthophosphate <=> CoA + Acetyl phosphate (R00230, EC 2.3.1.8). Catalysed by phosphate acetyltransferase: A4V11_08405.
2. Acetyl phosphate <=> Acetate. ATP + Acetate <=> ADP + Acetyl phosphate (R00315, EC 2.7.2.1). Catalysed by acetate kinase: A4V11_06705, A4V11_08160, A4V11_08400.

Reductive pentose phosphate cycle (Calvin cycle) (module M00165, partly present)
1. CO2 + D-Ribulose 1,5-bisphosphate <=> 3-Phospho-D-glycerate. Reaction R00024. No gene is listed for this step.
2. 3-Phospho-D-glycerate <=> 3-Phospho-D-glyceroyl phosphate. Reaction R01512 (A4V11_09085), as in step 7 of module M00001.
3. 3-Phospho-D-glyceroyl phosphate <=> D-Glyceraldehyde 3-phosphate. Reaction R01061 (A4V11_09080), as in step 6 of module M00001.
4. D-Glyceraldehyde 3-phosphate <=> Glycerone phosphate. Reaction R01015 (tpiA), as in step 5 of module M00001.
5. D-Glyceraldehyde 3-phosphate + Glycerone phosphate <=> D-Fructose 1,6-bisphosphate. Reaction R01068 (A4V11_03690), as in step 4 of module M00001.
6. D-Fructose 1,6-bisphosphate <=> D-Fructose 6-phosphate. D-Fructose 1,6-bisphosphate + H2O <=> D-Fructose 6-phosphate + Orthophosphate (R00762, EC 3.1.3.11). Catalysed by fructose-1,6-bisphosphatase III: A4V11_07435.
7. D-Fructose 6-phosphate + D-Glyceraldehyde 3-phosphate <=> D-Erythrose 4-phosphate + D-Xylulose 5-phosphate. Reaction R01067 (A4V11_08445, A4V11_08450), as in step 8 of module M00004.
8. D-Erythrose 4-phosphate + Glycerone phosphate <=> Sedoheptulose 1,7-bisphosphate. Sedoheptulose 1,7-bisphosphate <=> Glycerone phosphate + D-Erythrose 4-phosphate (R01829, EC 4.1.2.13). Catalysed by fructose-bisphosphate aldolase, class II: A4V11_03690.
9. From the product of step 7: D-Erythrose 4-phosphate + D-Fructose 6-phosphate <=> Sedoheptulose 7-phosphate + D-Glyceraldehyde 3-phosphate. Reaction R08575 (A4V11_08455), as in step 7 of module M00004.
10. From the product of step 8: Sedoheptulose 1,7-bisphosphate <=> Sedoheptulose 7-phosphate. Reaction R01845. No gene is listed for this step.
11. Sedoheptulose 7-phosphate + D-Glyceraldehyde 3-phosphate <=> D-Ribose 5-phosphate + D-Xylulose 5-phosphate. Reaction R01641 (A4V11_08445, A4V11_08450), as in step 6 of module M00004.
12. D-Ribose 5-phosphate <=> D-Ribulose 5-phosphate. Reaction R01056 (A4V11_04935), as in step 5 of module M00004.
13. From the product of step 11: D-Xylulose 5-phosphate <=> D-Ribulose 5-phosphate. Reaction R01529 (A4V11_01095), as in step 4 of module M00004.
14. D-Ribulose 5-phosphate <=> D-Ribulose 1,5-bisphosphate. Reaction R01523. No gene is listed for this step.

Pimeloyl-ACP biosynthesis, BioC-BioH pathway, malonyl-ACP => pimeloyl-ACP (module M00572, partly present)
1. Malonyl-[acyl-carrier protein] <=> Malonyl-[acp] methyl ester. Reaction R09543. No gene is listed for this step.
2. Malonyl-[acp] methyl ester <=> 3-Ketoglutaryl-[acp] methyl ester. Malonyl-[acp] methyl ester + Malonyl-[acyl-carrier protein] <=> 3-Ketoglutaryl-[acp] methyl ester + CO2 + Acyl-carrier protein (R10115, EC 2.3.1.179). Catalysed by 3-oxoacyl-[acyl-carrier-protein] synthase II: A4V11_01235.
3. 3-Ketoglutaryl-[acp] methyl ester <=> 3-Hydroxyglutaryl-[acp] methyl ester. 3-Ketoglutaryl-[acp] methyl ester + NADPH + H+ <=> 3-Hydroxyglutaryl-[acp] methyl ester + NADP+ (R10116, EC 1.1.1.100). Catalysed by 3-oxoacyl-[acyl-carrier protein] reductase: A4V11_01230, A4V11_01485, A4V11_03335.
4. 3-Hydroxyglutaryl-[acp] methyl ester <=> Enoylglutaryl-[acp] methyl ester. 3-Hydroxyglutaryl-[acp] methyl ester <=> Enoylglutaryl-[acp] methyl ester + H2O (R10117, EC 4.2.1.59). Catalysed by 3-hydroxyacyl-[acyl-carrier-protein] dehydratase: A4V11_01210, A4V11_01245.
5. Enoylglutaryl-[acp] methyl ester <=> Glutaryl-[acp] methyl ester. Enoylglutaryl-[acp] methyl ester + NADPH + H+ <=> Glutaryl-[acp] methyl ester + NADP+ (R10118, EC 1.3.1.10). Catalysed by enoyl-[acyl-carrier protein] reductase I: A4V11_01265.
6. Glutaryl-[acp] methyl ester <=> 3-Ketopimeloyl-[acp] methyl ester. Glutaryl-[acp] methyl ester + Malonyl-[acyl-carrier protein] <=> 3-Ketopimeloyl-[acp] methyl ester + CO2 + Acyl-carrier protein (R10119, EC 2.3.1.179). Catalysed by 3-oxoacyl-[acyl-carrier-protein] synthase II: A4V11_01235.
7. 3-Ketopimeloyl-[acp] methyl ester <=> 3-Hydroxypimeloyl-[acp] methyl ester. 3-Ketopimeloyl-[acp] methyl ester + NADPH + H+ <=> 3-Hydroxypimeloyl-[acp] methyl ester + NADP+ (R10120, EC 1.1.1.100). Catalysed by 3-oxoacyl-[acyl-carrier protein] reductase: A4V11_01230, A4V11_01485, A4V11_03335.
8. 3-Hydroxypimeloyl-[acp] methyl ester <=> Enoylpimeloyl-[acp] methyl ester. 3-Hydroxypimeloyl-[acp] methyl ester <=> Enoylpimeloyl-[acp] methyl ester + H2O (R10121, EC 4.2.1.59). Catalysed by 3-hydroxyacyl-[acyl-carrier-protein] dehydratase: A4V11_01210, A4V11_01245.
9. Enoylpimeloyl-[acp] methyl ester <=> Pimeloyl-[acyl-carrier protein] methyl ester. Enoylpimeloyl-[acp] methyl ester + NADPH + H+ <=> Pimeloyl-[acyl-carrier protein] methyl ester + NADP+ (R10122, EC 1.3.1.10). Catalysed by enoyl-[acyl-carrier protein] reductase I: A4V11_01265.
10. Pimeloyl-[acyl-carrier protein] methyl ester <=> Pimeloyl-[acyl-carrier protein]. Reaction R09725. No gene is listed for this step.

Tetrahydrofolate biosynthesis, mediated by ribA and trpF, GTP => THF (module M00840, partly present)
1. GTP <=> 2,5-Diamino-6-(5-phospho-D-ribosylamino)pyrimidin-4(3H)-one. Reaction R00425 (A4V11_01735), as in step 1 of module M00125.
2. 2,5-Diamino-6-(5-phospho-D-ribosylamino)pyrimidin-4(3H)-one <=> Dihydroneopterin phosphate. Reaction R11072. No gene is listed for this step.
3. Dihydroneopterin phosphate <=> 7,8-Dihydroneopterin. Reaction R04621. No gene is listed for this step.
4. 7,8-Dihydroneopterin <=> 6-(Hydroxymethyl)-7,8-dihydropterin. 7,8-Dihydroneopterin <=> Glycolaldehyde + 6-(Hydroxymethyl)-7,8-dihydropterin (R03504, EC 4.1.2.25). Catalysed by 7,8-dihydroneopterin aldolase/epimerase/oxygenase: A4V11_01775.
5. 6-(Hydroxymethyl)-7,8-dihydropterin <=> 6-Hydroxymethyl-7,8-dihydropterin diphosphate. ATP + 6-(Hydroxymethyl)-7,8-dihydropterin <=> AMP + 6-Hydroxymethyl-7,8-dihydropterin diphosphate (R03503, EC 2.7.6.3). Catalysed by 2-amino-4-hydroxy-6-hydroxymethyldihydropteridine diphosphokinase: A4V11_01770.
6. From the product of step 4: 6-(Hydroxymethyl)-7,8-dihydropterin <=> Dihydropteroate. 6-(Hydroxymethyl)-7,8-dihydropterin + 4-Aminobenzoate <=> Dihydropteroate + H2O (R03066, EC 2.5.1.15). Catalysed by dihydropteroate synthase: A4V11_01750.
7. From the product of step 5: 6-Hydroxymethyl-7,8-dihydropterin diphosphate <=> Dihydropteroate. 6-Hydroxymethyl-7,8-dihydropterin diphosphate + 4-Aminobenzoate <=> Diphosphate + Dihydropteroate (R03067, EC 2.5.1.15). Catalysed by dihydropteroate synthase: A4V11_01750.
8. Dihydropteroate <=> Dihydrofolate. ATP + Dihydropteroate + L-Glutamate <=> ADP + Orthophosphate + Dihydrofolate (R02237, EC 6.3.2.12, 6.3.2.17). Catalysed by dihydrofolate synthase / folylpolyglutamate synthase: A4V11_01760, A4V11_03385.
9. Dihydrofolate <=> Tetrahydrofolate. Tetrahydrofolate + NAD+ <=> Dihydrofolate + NADH + H+ (R00936, EC 1.5.1.3). Catalysed by dihydrofolate reductase: A4V11_02170. Alternatively: Tetrahydrofolate + NADP+ <=> Dihydrofolate + NADPH + H+ (R00939, EC 1.5.1.3). Catalysed by dihydrofolate reductase: A4V11_02170.

De novo pyrimidine biosynthesis, glutamine (+ PRPP) => UMP (module M00051, partly present)
1. L-Glutamine <=> Carbamoyl phosphate. 2 ATP + L-Glutamine + HCO3- + H2O <=> 2 ADP + Orthophosphate + L-Glutamate + Carbamoyl phosphate (R00575, EC 6.3.5.5). Catalysed by carbamoyl-phosphate synthase large subunit: A4V11_01645, A4V11_08360; carbamoyl-phosphate synthase small subunit: A4V11_01640, A4V11_08355.
2. Carbamoyl phosphate <=> N-Carbamoyl-L-aspartate. Carbamoyl phosphate + L-Aspartate <=> Orthophosphate + N-Carbamoyl-L-aspartate (R01397, EC 2.1.3.2). Catalysed by aspartate carbamoyltransferase catalytic subunit: A4V11_08345.
3. N-Carbamoyl-L-aspartate <=> (S)-Dihydroorotate. (S)-Dihydroorotate + H2O <=> N-Carbamoyl-L-aspartate (R01993, EC 3.5.2.3). Catalysed by dihydroorotase: A4V11_00405, A4V11_08350.
4. (S)-Dihydroorotate <=> Orotate. (S)-Dihydroorotate + NAD+ <=> Orotate + H+ + NADH (R01869, EC 1.3.1.14). Catalysed by dihydroorotate dehydrogenase (NAD+) catalytic subunit: A4V11_08365.
5. Orotate + 5-Phospho-alpha-D-ribose 1-diphosphate <=> Orotidine 5'-phosphate. Orotidine 5'-phosphate + Diphosphate <=> Orotate + 5-Phospho-alpha-D-ribose 1-diphosphate (R01870, EC 2.4.2.10). Catalysed by orotate phosphoribosyltransferase: A4V11_08340.
6. Orotidine 5'-phosphate <=> UMP. Orotidine 5'-phosphate <=> UMP + CO2 (R00965, EC 4.1.1.23). Catalysed by orotidine-5'-phosphate decarboxylase: A4V11_05855.

C5 isoprenoid biosynthesis, mevalonate pathway (module M00095, partly present)
1. Acetyl-CoA <=> Acetoacetyl-CoA. 2 Acetyl-CoA <=> CoA + Acetoacetyl-CoA (R00238, EC 2.3.1.9). Catalysed by acetyl-CoA C-acetyltransferase: A4V11_01885.
2. Acetoacetyl-CoA + Acetyl-CoA <=> (S)-3-Hydroxy-3-methylglutaryl-CoA. (S)-3-Hydroxy-3-methylglutaryl-CoA + CoA <=> Acetyl-CoA + H2O + Acetoacetyl-CoA (R01978, EC 2.3.3.10). Catalysed by hydroxymethylglutaryl-CoA synthase: A4V11_01280.
3. (S)-3-Hydroxy-3-methylglutaryl-CoA <=> (R)-Mevalonate. Reaction R02082. No gene is listed for this step.
4. (R)-Mevalonate <=> (R)-5-Phosphomevalonate. ATP + (R)-Mevalonate <=> ADP + (R)-5-Phosphomevalonate (R02245, EC 2.7.1.36). Catalysed by mevalonate kinase: A4V11_01560.
5. (R)-5-Phosphomevalonate <=> (R)-5-Diphosphomevalonate. ATP + (R)-5-Phosphomevalonate <=> ADP + (R)-5-Diphosphomevalonate (R03245, EC 2.7.4.2). Catalysed by phosphomevalonate kinase: A4V11_01550.
6. (R)-5-Diphosphomevalonate <=> Isopentenyl diphosphate. ATP + (R)-5-Diphosphomevalonate <=> ADP + Orthophosphate + Isopentenyl diphosphate + CO2 (R01121, EC 4.1.1.33). Catalysed by diphosphomevalonate decarboxylase: A4V11_01555.
7. Isopentenyl diphosphate <=> Dimethylallyl diphosphate (R01123, EC 5.3.3.2). Catalysed by isopentenyl-diphosphate Delta-isomerase: A4V11_01545.

Thiamine biosynthesis, prokaryotes, AIR (+ DXP/tyrosine) => TMP/TPP (module M00127, partly present)
1. Sulfur-carrier protein <=> Adenylyl-[sulfur-carrier protein]. Sulfur-carrier protein + ATP <=> Adenylyl-[sulfur-carrier protein] + Diphosphate (R07459, EC 2.7.7.73). Catalysed by sulfur carrier protein ThiS adenylyltransferase: A4V11_02040.
2. Adenylyl-[sulfur-carrier protein] <=> Thiocarboxy-[sulfur-carrier protein]. [Enzyme]-S-sulfanylcysteine + Adenylyl-[sulfur-carrier protein] + Reduced acceptor <=> AMP + Thiocarboxy-[sulfur-carrier protein] + [Enzyme]-cysteine + Acceptor (R07461, EC 2.8.1.4). Catalysed by tRNA uracil 4-sulfurtransferase: A4V11_03400.
3. New starting compound: L-Tyrosine <=> Iminoglycine. Reaction R10246. No gene is listed for this step.
4. 1-Deoxy-D-xylulose 5-phosphate + Iminoglycine + Thiocarboxy-[sulfur-carrier protein] <=> 2-[(2R,5Z)-2-Carboxy-4-methylthiazol-5(2H)-ylidene]ethyl phosphate. 1-Deoxy-D-xylulose 5-phosphate + Iminoglycine + Thiocarboxy-[sulfur-carrier protein] <=> 2-[(2R,5Z)-2-Carboxy-4-methylthiazol-5(2H)-ylidene]ethyl phosphate + Sulfur-carrier protein + 2 H2O (R10247, EC 2.8.1.10). Catalysed by thiazole synthase: A4V11_02045.
5. 2-[(2R,5Z)-2-Carboxy-4-methylthiazol-5(2H)-ylidene]ethyl phosphate <=> 2-(2-Carboxy-4-methylthiazol-5-yl)ethyl phosphate. Reaction R09977. No gene is listed for this step.
6. New starting compound: Aminoimidazole ribotide <=> 4-Amino-2-methyl-5-(phosphooxymethyl)pyrimidine. Reaction R03472. No gene is listed for this step.
7. 4-Amino-2-methyl-5-(phosphooxymethyl)pyrimidine <=> 4-Amino-5-hydroxymethyl-2-methylpyrimidine diphosphate. Reaction R04509 (A4V11_07755, A4V11_09600), as in step 3 of module M00899.
8. 4-Amino-5-hydroxymethyl-2-methylpyrimidine diphosphate + 2-(2-Carboxy-4-methylthiazol-5-yl)ethyl phosphate <=> Thiamin monophosphate. 4-Amino-5-hydroxymethyl-2-methylpyrimidine diphosphate + 2-(2-Carboxy-4-methylthiazol-5-yl)ethyl phosphate <=> Thiamin monophosphate + Diphosphate + CO2 (R10712, EC 2.5.1.3). Catalysed by thiamine-phosphate pyrophosphorylase: A4V11_02030, A4V11_09605.
9. Thiamin monophosphate <=> Thiamin diphosphate. Reaction R00617. No gene is listed for this step.

GABA (gamma-Aminobutyrate) shunt (module M00027, partly present)
1. L-Glutamate <=> 4-Aminobutanoate. L-Glutamate <=> 4-Aminobutanoate + CO2 (R00261, EC 4.1.1.15). Catalysed by glutamate decarboxylase: A4V11_06190.
2. 4-Aminobutanoate <=> Succinate semialdehyde. Reaction R01648 or R10178. No gene is listed for this step.
3. Succinate semialdehyde <=> Succinate. Succinate semialdehyde + NAD+ + H2O <=> Succinate + NADH + H+ (R00713, EC 1.2.1.16). Catalysed by succinate-semialdehyde dehydrogenase / glutarate-semialdehyde dehydrogenase: A4V11_06700. Alternatively: Succinate semialdehyde + NADP+ + H2O <=> Succinate + NADPH + H+ (R00714, EC 1.2.1.16, 1.2.1.79). Catalysed by succinate-semialdehyde dehydrogenase / glutarate-semialdehyde dehydrogenase: A4V11_06700.

Cysteine biosynthesis, methionine => cysteine (module M00609, partly present)
1. L-Methionine <=> S-Adenosyl-L-methionine. Orthophosphate + Diphosphate + S-Adenosyl-L-methionine <=> ATP + L-Methionine + H2O (R00177, EC 2.5.1.6). Catalysed by S-adenosylmethionine synthetase: A4V11_10030.
2. S-Adenosyl-L-methionine <=> S-Adenosyl-L-homocysteine. Reaction R10404. No gene is listed for this step.
3. S-Adenosyl-L-homocysteine <=> S-Ribosyl-L-homocysteine. S-Adenosyl-L-homocysteine + H2O <=> S-Ribosyl-L-homocysteine + Adenine (R00194, EC 3.2.2.9). Catalysed by adenosylhomocysteine nucleosidase: A4V11_02810.
4. S-Ribosyl-L-homocysteine <=> L-Homocysteine. S-Ribosyl-L-homocysteine <=> (S)-4,5-Dihydroxypentane-2,3-dione + L-Homocysteine (R01291, EC 4.4.1.21). Catalysed by S-ribosylhomocysteine lyase: A4V11_05675.
5. L-Homocysteine <=> L-Cystathionine. Reaction R10305. No gene is listed for this step.
6. L-Cystathionine <=> L-Cysteine. Reaction R01001. No gene is listed for this step.

Ornithine-ammonia cycle (module M00978, partly present)
1. Ammonia <=> L-Glutamine. ATP + L-Glutamate + Ammonia <=> ADP + Orthophosphate + L-Glutamine (R00253, EC 6.3.1.2). Catalysed by glutamine synthetase: A4V11_00940.
2. L-Glutamine <=> Carbamoyl phosphate. Reaction R00575 (A4V11_01645, A4V11_08360, A4V11_01640, A4V11_08355), as in step 1 of module M00051.
3. Carbamoyl phosphate <=> L-Citrulline. Carbamoyl phosphate + L-Ornithine <=> Orthophosphate + L-Citrulline (R01398, EC 2.1.3.3). Catalysed by ornithine carbamoyltransferase: A4V11_07020.
4. L-Citrulline <=> N-(L-Arginino)succinate. Reaction R01954. No gene is listed for this step.
5. N-(L-Arginino)succinate <=> L-Arginine. Reaction R01086. No gene is listed for this step.
6. L-Arginine <=> CO2 + Ammonia. Reaction R13308. No gene is listed for this step.

Guanine ribonucleotide degradation, GMP => Urate (module M00959, partly present)
1. GMP <=> Guanosine. Reaction R01227. No gene is listed for this step.
2. Guanosine <=> Guanine. Guanosine + Orthophosphate <=> Guanine + alpha-D-Ribose 1-phosphate (R02147, EC 2.4.2.1). Catalysed by purine-nucleoside phosphorylase: A4V11_07640.
3. Guanine <=> Xanthine. Guanine + H2O <=> Xanthine + Ammonia (R01676, EC 3.5.4.3). Catalysed by guanine deaminase: A4V11_05735.
4. Xanthine <=> Urate. Reaction R02103 or R02107. No gene is listed for this step.

Further reactions
3-Oxohexanoyl-CoA <=> Butanoyl-CoA + Acetyl-CoA. Acetyl-CoA + Butanoyl-CoA <=> CoA + 3-Oxohexanoyl-CoA (R01177, EC 2.3.1.9). Catalysed by acetyl-CoA C-acetyltransferase: A4V11_01885.
Fumarate <=> (S)-Malate. (S)-Malate <=> Fumarate + H2O (R01082, EC 4.2.1.2). Catalysed by fumarate hydratase, class II: A4V11_05505.
2-Hydroxymuconate <=> gamma-Oxalocrotonate (R03966, EC 5.3.2.6). Catalysed by 4-oxalocrotonate tautomerase: A4V11_01530.
2-Hydroxy-5-methyl-cis,cis-muconate <=> 2-Oxo-5-methyl-cis-muconate (R05389, EC 5.3.2.6). Catalysed by 4-oxalocrotonate tautomerase: A4V11_01530.
Propanal <=> Propanoyl-CoA. Propanal + NAD+ + CoA <=> Propanoyl-CoA + NADH + H+ (R09097, EC 1.2.1.87). Catalysed by propionaldehyde dehydrogenase: A4V11_08150.
Pyruvate <=> Phosphoenolpyruvate. ATP + Pyruvate + H2O <=> AMP + Phosphoenolpyruvate + Orthophosphate (R00199, EC 2.7.9.2). Catalysed by pyruvate, water dikinase: A4V11_03220.
5'-Methylthioadenosine <=> 5-Methylthio-D-ribose. 5'-Methylthioadenosine + H2O <=> Adenine + 5-Methylthio-D-ribose (R01401, EC 3.2.2.9). Catalysed by adenosylhomocysteine nucleosidase: A4V11_02810.
Pyruvate <=> (S)-2-Acetolactate. (S)-2-Acetolactate + CO2 <=> 2 Pyruvate (R00226, EC 2.2.1.6). Catalysed by acetolactate synthase I/II/III large subunit: A4V11_08800.
2-Oxobutanoate <=> (S)-2-Aceto-2-hydroxybutanoate. Pyruvate + 2-Oxobutanoate <=> (S)-2-Aceto-2-hydroxybutanoate + CO2 (R08648, EC 2.2.1.6). Catalysed by acetolactate synthase I/II/III large subunit: A4V11_08800.
5-Oxopentanoate <=> Glutarate. 5-Oxopentanoate + NAD+ + H2O <=> Glutarate + NADH + H+ (R02401, EC 1.2.1.20). Catalysed by succinate-semialdehyde dehydrogenase / glutarate-semialdehyde dehydrogenase: A4V11_06700.
L-Histidinol phosphate <=> L-Histidinol. L-Histidinol phosphate + H2O <=> L-Histidinol + Orthophosphate (R03013, EC 3.1.3.15). Catalysed by histidinol-phosphatase (PHP family): A4V11_07315.
D-Glycerate <=> 2-Phospho-D-glycerate. D-Glycerate + ATP <=> 2-Phospho-D-glycerate + ADP (R08572, EC 2.7.1.165). Catalysed by glycerate 2-kinase: A4V11_01795, A4V11_07700.
L-Glutamate <=> L-Glutamyl-tRNA(Glu). tRNA(Glu) + L-Glutamate + ATP <=> L-Glutamyl-tRNA(Glu) + Diphosphate + AMP (R05578, EC 6.1.1.24). Catalysed by nondiscriminating glutamyl-tRNA synthetase: A4V11_04910.
Glycine <=> Ammonia. Glycine + Tetrahydrofolate + NAD+ <=> 5,10-Methylenetetrahydrofolate + Ammonia + CO2 + NADH + H+ (R01221, EC 1.4.1.27). Catalysed by dihydrolipoyl dehydrogenase: A4V11_06360.
Uridine <=> alpha-D-Ribose 1-phosphate. Uridine + Orthophosphate <=> Uracil + alpha-D-Ribose 1-phosphate (R01876, EC 2.4.2.2). Catalysed by pyrimidine-nucleoside phosphorylase: deoA (A4V11_07660).
N-Acetyl-L-2-amino-6-oxopimelate <=> N6-Acetyl-LL-2,6-diaminoheptanedioate. N6-Acetyl-LL-2,6-diaminoheptanedioate + 2-Oxoglutarate <=> N-Acetyl-L-2-amino-6-oxopimelate + L-Glutamate (R04467, EC 2.6.1.-). Catalysed by aminotransferase: A4V11_02460.
D-Xylulose <=> D-Xylulose 5-phosphate. ATP + D-Xylulose <=> ADP + D-Xylulose 5-phosphate (R01639, EC 2.7.1.17). Catalysed by xylulokinase: A4V11_06260, A4V11_07535.
N-Succinyl-LL-2,6-diaminoheptanedioate <=> LL-2,6-Diaminoheptanedioate. N-Succinyl-LL-2,6-diaminoheptanedioate + H2O <=> Succinate + LL-2,6-Diaminoheptanedioate (R02734, EC 3.5.1.18). Catalysed by succinyl-diaminopimelate desuccinylase: A4V11_02545, A4V11_09370.
L-Cystathionine <=> L-Homocysteine. L-Cystathionine + H2O <=> L-Homocysteine + Ammonia + Pyruvate (R01286, EC 4.4.1.13). Catalysed by cysteine-S-conjugate beta-lyase: A4V11_05975, A4V11_06755, A4V11_08525.
4-Methylbenzyl alcohol <=> p-Tolualdehyde. 4-Methylbenzyl alcohol + NAD+ <=> p-Tolualdehyde + NADH + H+ (R05282, EC 1.1.1.90). Catalysed by aryl-alcohol dehydrogenase: A4V11_00520.
2-Methylbenzyl alcohol <=> 2-Methylbenzaldehyde. 2-Methylbenzyl alcohol + NAD+ <=> 2-Methylbenzaldehyde + NADH + H+ (R05348, EC 1.1.1.90). Catalysed by aryl-alcohol dehydrogenase: A4V11_00520.
3-Methylbenzyl alcohol <=> 3-Methylbenzaldehyde. 3-Methylbenzyl alcohol + NAD+ <=> 3-Methylbenzaldehyde + NADH + H+ (R05347, EC 1.1.1.90). Catalysed by aryl-alcohol dehydrogenase: A4V11_00520.
Nicotinate D-ribonucleotide <=> Deamino-NAD+. ATP + Nicotinate D-ribonucleotide <=> Diphosphate + Deamino-NAD+ (R03005, EC 2.7.7.18). Catalysed by nicotinate-nucleotide adenylyltransferase: nadD (A4V11_00780).
Deamino-NAD+ <=> NAD+. ATP + Deamino-NAD+ + Ammonia <=> AMP + Diphosphate + NAD+ (R00189, EC 6.3.1.5). Catalysed by NAD+ synthase: A4V11_05035.
Enzyme N6-(dihydrolipoyl)lysine <=> Enzyme N6-(lipoyl)lysine. Enzyme N6-(dihydrolipoyl)lysine + NAD+ <=> Enzyme N6-(lipoyl)lysine + NADH + H+ (R07618, EC 1.8.1.4). Catalysed by dihydrolipoyl dehydrogenase: A4V11_06360.
D-Fructose 6-phosphate <=> D-Mannose 6-phosphate. D-Mannose 6-phosphate <=> D-Fructose 6-phosphate (R00772, EC 5.3.1.8). Catalysed by mannose-6-phosphate isomerase: A4V11_03615.
4-(Cytidine 5'-diphospho)-2-C-methyl-D-erythritol <=> 2-Phospho-4-(cytidine 5'-diphospho)-2-C-methyl-D-erythritol. 4-(Cytidine 5'-diphospho)-2-C-methyl-D-erythritol + ATP <=> 2-Phospho-4-(cytidine 5'-diphospho)-2-C-methyl-D-erythritol + ADP (R05634, EC 2.7.1.148). Catalysed by 4-diphosphocytidyl-2-C-methyl-D-erythritol kinase: ipk (A4V11_07925).
Anthraniloyl-CoA <=> 2-Methylquinolin-4-ol. Anthraniloyl-CoA + 2 Malonyl-CoA <=> 2-Methylquinolin-4-ol + 3 CO2 + 3 CoA (R12049, EC 2.3.1.-). Catalysed by acyl carrier protein: A4V11_01130, A4V11_01220.
2-Dehydropantoate <=> (R)-Pantoate. (R)-Pantoate + NADP+ <=> 2-Dehydropantoate + NADPH + H+ (R02472, EC 1.1.1.169). Catalysed by 2-dehydropantoate 2-reductase: A4V11_01470.
Inosine <=> Hypoxanthine. Inosine + Orthophosphate <=> Hypoxanthine + alpha-D-Ribose 1-phosphate (R01863, EC 2.4.2.1). Catalysed by purine-nucleoside phosphorylase: A4V11_07640.
Thiamin monophosphate <=> Thiamine. Thiamin monophosphate + H2O <=> Thiamine + Orthophosphate (R02135, EC 3.1.3.100). Catalysed by ribosome biogenesis GTPase / thiamine phosphate phosphatase: A4V11_01090.
Thiamine <=> Thiamin diphosphate. ATP + Thiamine <=> AMP + Thiamin diphosphate (R00619, EC 2.7.6.2). Catalysed by thiamine pyrophosphokinase: A4V11_01100.
L-Threonine <=> 2-Oxobutanoate. L-Threonine <=> 2-Oxobutanoate + Ammonia (R00996, EC 4.3.1.19). Catalysed by threonine dehydratase: A4V11_00170.
L-Aspartate <=> beta-Alanine. L-Aspartate <=> beta-Alanine + CO2 (R00489, EC 4.1.1.15). Catalysed by glutamate decarboxylase: A4V11_06190.
